blankName (saracardoso/Metabolic_Models): Glycosphingolipid biosynthesis-ganglio series
Organism: Homo sapiens
32 reactions and 24 genes.

reaction | equation | compartment | EC | gene rule | PMID
MAR00815 | LacCer pool + UDP-N-acetyl-D-galactosamine -> GA2 + H+ + UDP | cytosol | 2.4.1.92 | B4GALNT1 | - Closed in the default model.
MAR00816 | GA2 + UDP-galactose -> GA1 + H+ + UDP | cytosol | 2.4.1.62 | B3GALT4 | -
MAR00817 | CMP-N-acetylneuraminate + GA1 -> CMP + GM1b + H+ | cytosol | 2.4.99.4 | ST3GAL1 or ST3GAL4 or ST3GAL2 | - Closed in the default model.
MAR00822 | CMP-N-acetylneuraminate + GM1b -> CMP + GD1c + H+ | cytosol | 2.4.99.- | ST8SIA5 | - Closed in the default model.
MAR00823 | CMP-N-acetylneuraminate + GM1b -> CMP + GD1a + H+ | cytosol | 2.4.99.-, 2.4.99.7 | ST6GALNAC5 or ST6GALNAC4 or ST6GALNAC6 or ST6GALNAC3 | - Closed in the default model.
MAR00838 | GD1a + H2O -> GM1 + N-acetylneuraminate | cytosol | 3.2.1.18 | NEU2 or NEU3 or NEU4 or NEU1 | - Closed in the default model.
MAR00830 | GM1 + H2O -> galactose + GM2 | cytosol | 3.2.1.23 | LCT and GLB1L and GLB1 and TMPPE | -
MAR00828 | GM2 + H2O -> GM3 + N-acetylgalactosamine | cytosol | 3.2.1.52 | HEXB or HEXD or HEXA | -
MAR00825 | GM3 + H2O -> LacCer pool + N-acetylneuraminate | cytosol | 3.2.1.18 | NEU2 or NEU3 or NEU4 or NEU1 | -
MAR00824 | CMP-N-acetylneuraminate + LacCer pool -> CMP + GM3 + H+ | cytosol | 2.4.99.9 | ST3GAL5 | -
MAR00827 | GM3 + UDP-N-acetyl-D-galactosamine -> GM2 + H+ + UDP | cytosol | 2.4.1.92 | B4GALNT1 | - Closed in the default model.
MAR00829 | GM2 + UDP-galactose -> GM1 + H+ + UDP | cytosol | 2.4.1.62 | B3GALT4 | -
MAR00837 | CMP-N-acetylneuraminate + GM1 -> CMP + GD1a + H+ | cytosol | 2.4.99.4 | ST3GAL1 or ST3GAL4 or ST3GAL2 | - Closed in the default model.
MAR00839 | CMP-N-acetylneuraminate + GD1a -> CMP + GT1a + H+ | cytosol | 2.4.99.- | ST8SIA5 | - Closed in the default model.
MAR00854 | CMP-N-acetylneuraminate + GT1a -> CMP + GQ1b + H+ | cytosol | 2.4.99.8 | ST8SIA1 | - Closed in the default model.
MAR00847 | GQ1b + H2O -> GT1b + N-acetylneuraminate | cytosol | 3.2.1.18 | NEU2 or NEU3 or NEU4 or NEU1 | -
MAR00845 | GT1b + H2O -> GD1b + N-acetylneuraminate | cytosol | 3.2.1.18 | NEU2 or NEU3 or NEU4 or NEU1 | -
MAR00844 | CMP-N-acetylneuraminate + GD1b -> CMP + GT1b + H+ | cytosol | 2.4.99.4 | ST3GAL1 or ST3GAL4 or ST3GAL2 | - Closed in the default model.
MAR00846 | CMP-N-acetylneuraminate + GT1b -> CMP + GQ1b + H+ | cytosol | 2.4.99.- | ST8SIA5 | - Closed in the default model.
MAR00848 | CMP-N-acetylneuraminate + GT1b -> CMP + GQ1balpha + H+ | cytosol | 2.4.99.- | ST6GALNAC6 | -
MAR00853 | CMP-N-acetylneuraminate + GD1a -> CMP + GT1b + H+ | cytosol | 2.4.99.8 | ST8SIA1 | - Closed in the default model.
MAR00852 | CMP-N-acetylneuraminate + GM1 -> CMP + GD1b + H+ | cytosol | 2.4.99.8 | ST8SIA1 | - Closed in the default model.
MAR00850 | GM2 + H2O -> GA2 + N-acetylneuraminate | cytosol | 3.2.1.18 | NEU2 or NEU3 or NEU4 or NEU1 | - Closed in the default model.
MAR00821 | GA2 + H2O -> LacCer pool + N-acetylgalactosamine | cytosol | 3.2.1.52 | HEXB or HEXD or HEXA | -
MAR00849 | CMP-N-acetylneuraminate + GA2 -> CMP + GM2 + H+ | cytosol | 2.4.99.9 | ST6GALNAC2 or ST3GAL5 | - Closed in the default model.
MAR00851 | CMP-N-acetylneuraminate + GM2 -> CMP + GD2 + H+ | cytosol | 2.4.99.8 | ST8SIA1 | - Closed in the default model.
MAR00843 | GD2 + UDP-galactose -> GD1b + H+ + UDP | cytosol | 2.4.1.62 | B3GALT4 | -
MAR00841 | CMP-N-acetylneuraminate + GM3 -> CMP + GD3 + H+ | cytosol | 2.4.99.8 | ST8SIA1 | - Closed in the default model.
MAR00842 | GD3 + UDP-N-acetyl-D-galactosamine -> GD2 + H+ + UDP | cytosol | 2.4.1.92 | B4GALNT1 | -
MAR00855 | CMP-N-acetylneuraminate + GD3 -> CMP + GT3 + H+ | cytosol | 2.4.99.8, 2.4.99.- | ST8SIA5 or ST8SIA1 | - Closed in the default model.
MAR00819 | GA1 + H2O -> GA2 + galactose | cytosol | 3.2.1.23 | LCT and GLB1L and GLB1 and TMPPE | -
MAR00820 | CMP-N-acetylneuraminate + GA1 -> CMP + GM1 + H+ | cytosol | 2.4.99.9 | ST3GAL5 | -

Genes: B4GALNT1, B3GALT4, ST3GAL1, ST3GAL4, ST3GAL2, LCT, GLB1L, GLB1, TMPPE, ST3GAL5, HEXB, HEXD, HEXA, ST8SIA5, ST6GALNAC5, ST6GALNAC4, ST6GALNAC6, ST6GALNAC3, NEU2, NEU3, NEU4, NEU1, ST8SIA1, ST6GALNAC2